AGORA2 Roseburia hominis A2 183: Vitamin B12 metabolism
Organism: Roseburia hominis A2 183
22 reactions and 17 genes.

1. adenosylcobyric acid synthase (glutamine-hydrolysing), EC 6.3.5.10
   Adenosyl cobyrinate diamide + 4 ATP + 4 L-glutamine + 4 Water → adenosyl-cobyric acid + 4 ADP + 4 L-glutamate + 4 proton + 4 hydrogenphosphate  (cytosol)
   Genes: 585394.18.1831.peg
   MetaNetX MNXR81554

2. adenosylcobinamide-phosphate synthase, EC 6.3.1.10
   adenosyl-cobyric acid + D-1-Aminopropan-2-ol O-phosphate + ATP → Adenosyl cobinamide phosphate + ADP + proton + hydrogenphosphate  (cytosol)
   Genes: 585394.18.1825_33.peg
   MetaNetX MNXR469

3. Adenosyl cobinamide phosphate guanyltransferase, EC 2.7.1.156
   Adenosyl cobinamide phosphate + GTP + proton → Adenosine-GDP-cobinamide + Diphosphate  (cytosol)
   Genes: 585394.18.1829_35.peg
   MetaNetX MNXR356

4. Adenosylcobalamin 5-phosphate synthase, EC 3.1.3.73
   Adenosine-GDP-cobinamide + N1-(alpha-D-ribosyl)-5,6-dimethylbenzimidazole → Adenosylcobalamin + GMP + proton  (cytosol)
   Genes: 585394.18.1828_38.peg
   MetaNetX MNXR81563

5. Cobinamide adenyltransferase, EC 2.5.1.17
   ATP + Cobinamide + proton ⇌ Adenosyl cobinamide + triphosphate(5-)  (cytosol)
   MetaNetX MNXR81868

6. Adenosyl cobinamide kinase, EC 2.7.1.156
   Adenosyl cobinamide + ATP → Adenosyl cobinamide phosphate + ADP + proton  (cytosol)
   Genes: g.26995.CDS.1206
   MetaNetX MNXR81559

7. Adenosyl cobinamide kinase (GTP), EC 2.7.1.156
   Adenosyl cobinamide + GTP → Adenosyl cobinamide phosphate + GDP + proton  (cytosol)
   Genes: g.26995.CDS.1206
   MetaNetX MNXR85460

8. precorrin-3B C17-methyltransferase, EC 2.1.1.131
   S-Adenosyl-L-methionine + cobalt-precorrin 3 → S-Adenosyl-L-homocysteine + cobalt-precorrin 4  (cytosol)
   Genes: 585394.18.1820_8.peg or 585394.18.1821_7.peg
   MetaNetX MNXR68567

9. precorrin-5 C1-methyltransferase, EC 2.1.1.-
   S-Adenosyl-L-methionine + cobalt-precorrin 5 + Water → Acetaldehyde + S-Adenosyl-L-homocysteine + cobalt-precorrin 6 + proton  (cytosol)
   Genes: g.26995.CDS.1663
   MetaNetX MNXR68569

10. precorrin-6A reductase, EC 1.3.1.54
   cobalt-precorrin 6 + proton + Nicotinamide adenine dinucleotide phosphate - reduced → cobalt-dihydro-precorrin 6 + Nicotinamide adenine dinucleotide phosphate  (cytosol)
   Genes: 585394.18.1819_16.peg
   MetaNetX MNXR82030

11. Precorrin-5 C1-methyltransferase, step 2
   S-Adenosyl-L-methionine + Cobalt-precorrin-5b → S-Adenosyl-L-homocysteine + cobalt-precorrin 6  (cytosol)
   Genes: 585394.18.1823_14.peg
   MetaNetX MNXR71638

12. precorrin-8X methylmutase, EC 5.4.1.2
   cobalt-precorrin 8 ⇌ Cobyrinate  (cytosol)
   Genes: 585394.18.1824_25.peg
   MetaNetX MNXR82041

13. Cob(II)yrinate a,c-diamide synthase (glutamine-hydrolysing), EC 6.3.1.-
   2 ATP + Cobyrinate + 2 L-glutamine + Water → 2 ADP + Cob(II)yrinate a,c diamide + 2 L-glutamate + proton + Diphosphate  (cytosol)
   Genes: 585394.18.1818_28.peg
   MetaNetX MNXR82083

14. precorrin-3B C17-methyltransferase, EC 2.1.1.131
   S-Adenosyl-L-methionine + Precorrin 3B → S-Adenosyl-L-homocysteine + 3 proton + Precorrin 4  (cytosol)
   Genes: 585394.18.1820_8.peg or 585394.18.1821_7.peg
   MetaNetX MNXR4114

15. precorrin-4 C11-methyltransferase, EC 2.1.1.133
   S-Adenosyl-L-methionine + Precorrin 4 → S-Adenosyl-L-homocysteine + proton + Precorrin 5  (cytosol)
   Genes: 585394.18.1822.peg
   MetaNetX MNXR4113

16. precorrin-2 C20-methyltransferase, EC 2.1.1.130
   S-Adenosyl-L-methionine + dihydrosirohydrochlorin → S-Adenosyl-L-homocysteine + proton + Precorrin 3 A  (cytosol)
   Genes: 585394.18.1812.peg
   MetaNetX MNXR4115

17. precorrin-6A reductase, EC 1.3.1.54
   proton + Nicotinamide adenine dinucleotide phosphate - reduced + Precorrin 6A → Nicotinamide adenine dinucleotide phosphate + Precorrin 6B  (cytosol)
   Genes: 585394.18.1819_16.peg
   MetaNetX MNXR83575

18. precorrin-8X methylmutase, EC 5.4.1.2
   proton + Precorrin 8 → Hydrogenobyrinate  (cytosol)
   Genes: 585394.18.1824_25.peg
   MetaNetX MNXR83577

19. Hydrogenobyrinate  <=> Hydrogenobyrinate a,c diamide, EC 6.3.5.9, 6.3.5.11
   2 ATP + 2 L-glutamine + Water + Hydrogenobyrinate → 2 ADP + 2 L-glutamate + proton + Hydrogenobyrinate a,c diamide + Diphosphate  (cytosol)
   Genes: 585394.18.1818_28.peg
   MetaNetX MNXR69835

20. alpha-ribazole 5-phosphate phosphatase, EC 3.1.3.-
   N1-(5-Phospho-alpha-D-ribosyl)-5,6-dimethylbenzimidazole + Water → hydrogenphosphate + N1-(alpha-D-ribosyl)-5,6-dimethylbenzimidazole  (cytosol)
   Genes: g.26995.CDS.1813
   MetaNetX MNXR4671

21. sirohydrochlorin cobaltochelatase, irreversible, EC 4.99.1.3
   Co2+ + sirohydrochlorin → cobalt-precorrin 2 + proton  (cytosol)
   Genes: 585394.18.1816_3.peg
   MetaNetX MNXR85382

22. threonine-phosphate decarboxylase, EC 4.1.1.81
   proton + L-Threonine O-3-phosphate → D-1-Aminopropan-2-ol O-phosphate + Carbon dioxide  (cytosol)
   Genes: 585394.18.1374.peg
   MetaNetX MNXR5061

Genes: 585394.18.1829_35.peg, 585394.18.1825_33.peg, 585394.18.1831.peg, g.26995.CDS.1206, 585394.18.1828_38.peg, 585394.18.1820_8.peg, 585394.18.1821_7.peg, g.26995.CDS.1663, 585394.18.1823_14.peg, 585394.18.1819_16.peg, 585394.18.1824_25.peg, 585394.18.1818_28.peg, 585394.18.1822.peg, 585394.18.1812.peg, g.26995.CDS.1813, 585394.18.1816_3.peg, 585394.18.1374.peg